Phosphatidylcholine Biosynthesis PC(22:5(7Z,10Z,13Z,16Z,19Z)/20:2(11Z,14Z)) (PW152112)

Organism: Bos taurus
Category: Metabolic
Propagated by homology from PW015825

Reactions among these elements
1. Ethanolamine + Adenosine triphosphate => O-Phosphoethanolamine + Adenosine diphosphate + Hydrogen Ion; catalysed by Choline/ethanolamine kinase
2. Cytidine triphosphate + O-Phosphoethanolamine => Pyrophosphate + CDP-ethanolamine; catalysed by Ethanolamine-phosphate cytidylyltransferase (PCYT2)
3. CDP-ethanolamine + DG(22:5(7Z,10Z,13Z,16Z,19Z)/20:2(11Z,14Z)/0:0) => Cytidine monophosphate + PE(22:5(7Z,10Z,13Z,16Z,19Z)/20:2(11Z,14Z)); catalysed by Choline/ethanolaminephosphotransferase
4. S-Adenosylmethionine + PE(22:5(7Z,10Z,13Z,16Z,19Z)/20:2(11Z,14Z)) => S-Adenosylhomocysteine + PE-NMe(22:5(7Z,10Z,13Z,16Z,19Z)/20:2(11Z,14Z)); catalysed by Phosphatidylethanolamine N-methyltransferase
5. PE-NMe(22:5(7Z,10Z,13Z,16Z,19Z)/20:2(11Z,14Z)) + S-Adenosylmethionine => PE-NMe2(22:5(7Z,10Z,13Z,16Z,19Z)/20:2(11Z,14Z)) + S-Adenosylhomocysteine; catalysed by Phosphatidylethanolamine N-methyltransferase
6. S-Adenosylmethionine + PE-NMe2(22:5(7Z,10Z,13Z,16Z,19Z)/20:2(11Z,14Z)) => S-Adenosylhomocysteine + PC(22:5(7Z,10Z,13Z,16Z,19Z)/20:2(11Z,14Z)); catalysed by Phosphatidylethanolamine N-methyltransferase
7. Choline + Adenosine triphosphate => Phosphorylcholine + Adenosine diphosphate; catalysed by Choline/ethanolamine kinase
8. Phosphorylcholine + Cytidine triphosphate + Hydrogen Ion => CDP-Choline + Pyrophosphate; catalysed by Choline-phosphate cytidylyltransferase (PCYT2)
9. CDP-Choline + DG(22:5(7Z,10Z,13Z,16Z,19Z)/20:2(11Z,14Z)/0:0) => Cytidine monophosphate + Hydrogen Ion + PC(22:5(7Z,10Z,13Z,16Z,19Z)/20:2(11Z,14Z)); catalysed by Choline/ethanolaminephosphotransferase
10. Phosphorylcholine => CDP-Choline; catalysed by Choline-phosphate cytidylyltransferase A (PCYT2)
11. PS(22:5(7Z,10Z,13Z,16Z,19Z)/20:2(11Z,14Z)) => PE(22:5(7Z,10Z,13Z,16Z,19Z)/20:2(11Z,14Z)) + Carbon dioxide; catalysed by Phosphatidylserine decarboxylase

Proteins
Ethanolamine-phosphate cytidylyltransferase (PCYT2, Q5EA75); Phosphatidylethanolamine N-methyltransferase (PEMT, Q7YRH6); Choline-phosphate cytidylyltransferase; Choline/ethanolamine kinase; Choline/EthanolaminePhosphoTransferase

Genes in the diagram
CHKA, CHPT1

Metabolites
Adenosine diphosphate; Adenosine triphosphate; Carbon dioxide; CDP-Choline; CDP-ethanolamine; Choline; Cytidine monophosphate; Cytidine triphosphate; DG(22:5(7Z,10Z,13Z,16Z,19Z)/20:2(11Z,14Z)/0:0); Ethanolamine; Hydrogen Ion; O-Phosphoethanolamine; PC(22:5(7Z,10Z,13Z,16Z,19Z)/20:2(11Z,14Z)); PE(22:5(7Z,10Z,13Z,16Z,19Z)/20:2(11Z,14Z)); PE-NMe(22:5(7Z,10Z,13Z,16Z,19Z)/20:2(11Z,14Z)); PE-NMe2(22:5(7Z,10Z,13Z,16Z,19Z)/20:2(11Z,14Z)); Phosphorylcholine; PS(22:5(7Z,10Z,13Z,16Z,19Z)/20:2(11Z,14Z)); Pyrophosphate; S-Adenosylhomocysteine; S-Adenosylmethionine

Description
Phosphatidylcholines (PC) are a class of phospholipids that incorporate a phosphocholine headgroup into a diacylglycerol backbone. They are the most abundant phospholipid in eukaryotic cell membranes and has both structural and signalling roles. In eukaryotes, there exist two phosphatidylcholine biosynthesis pathways: the Kennedy pathway and the methylation pathway. The Kennedy pathway begins with the direct phosphorylation of free choline into phosphocholine followed by conversion into CDP-choline and subsequently phosphatidylcholine. It is the major synthesis route in animals. The methylation pathway involves the 3 successive methylations of phosphatidylethanolamine to form phosphatidylcholine. The first reaction of the Kennedy pathway involves the cytosol-localized enzyme choline/ethanolamine kinase catalyzing the conversion of choline into phosphocholine. Second, choline-phosphate cytidylyltransferase, localized to the endoplasmic reticulum membrane, catalyzes the conversion of phosphocholine to CDP-choline. Last, choline/ethanolaminephosphotransferase catalyzes phosphatidylcholine biosynthesis from CDP-choline. It requires either magnesium or manganese ions as cofactors. A parallel Kennedy pathway forms phosphatidylethanolamine from ethanolamine - the only difference being a different enzyme, ethanolamine-phosphate cytidylyltransferase, catalyzing the second step. Phosphatidylethanolamine is also synthesized from phosphatidylserine in the mitochondrial membrane by phosphatidylserine decarboxylase. Phosphatidylethanolamine funnels into the methylation pathway in which phosphatidylethanolamine N-methyltransferase (PEMT) then catalyzes three sequential N-methylation steps to convert phosphatidylethanolamine to phosphatidylcholine. PEMT uses S-adenosyl-L-methionine as a methyl donor.